De Novo Triacylglycerol Biosynthesis TG(20:0/22:2(13Z,16Z)/22:5(7Z,10Z,13Z,16Z,19Z)) (SMP0067562, PW068572)

Organism: Mus musculus
Category: Metabolic

Description
A triglyceride (TG, triacylglycerol, TAG, or triacylglyceride) is an ester derived from glycerol and three fatty acids. Triglycerides are the main constituents of body fat in humans and other animals, as well as vegetable fat. They are also present in the blood to enable the bidirectional transference of adipose fat and blood glucose from the liver, and are a major component of human skin oils (Wikipedia). De novo biosynthesis of triglycerides is also known as the phosphatidic acid pathway, and it is mainly associated with the liver and adipose tissue. All membrane-localized enzymes are coloured dark green in the image. First, dihydroxyacetone phosphate (or glycerone phosphate) from glycolysis is used by the cytosolic enzyme glycerol-3-phosphate dehydrogenase [NAD(+)] to synthesize sn-glycerol 3-phosphate. Second, the mitochondrial outer membrane enzyme glycerol-3-phosphate acyltransferase esterifies an acyl-group to the sn-1 position of sn-glycerol 3-phosphate to form 1-acyl-sn-glycerol 3-phosphate (lysophosphatidic acid or LPA). The next three steps are localized to the endoplasmic reticulum membrane. The enzyme 1-acyl-sn-glycerol-3-phosphate acyltransferase converts LPA into phosphatidic acid (1,2-diacyl-sn-glycerol 3-phosphate) by esterifying an acyl-group to the sn-2 position of the glycerol backbone. Next, magnesium-dependent phosphatidate phosphatase catalyzes the conversion of phosphatidic acid into diacylglycerol. Last, the enzyme diacylglycerol O-acyltransferase synthesizes triacylglycerol from diacylglycerol and a fatty acyl-CoA.

Reactions
1. NADH + Dihydroxyacetone phosphate + Hydrogen Ion => NAD + Glycerol 3-phosphate; enzyme: Glycerol-3-phosphate dehydrogenase [NAD(+)], cytoplasmic (Gpd1)
2. Eicosanoyl-CoA + Glycerol 3-phosphate => Coenzyme A + LPA(20:0/0:0); enzyme: Glycerol-3-phosphate acyltransferase 1, mitochondrial (Gpam)
3. Transport: LPA(20:0/0:0) [Mitochondrial Outer Membrane] => LPA(20:0/0:0) [Endoplasmic Reticulum Membrane]
4. LPA(20:0/0:0) + Docosadienoyl-CoA => Coenzyme A + PA(20:0/22:2(13Z,16Z)); enzyme: 1-acyl-sn-glycerol-3-phosphate acyltransferase beta (Agpat2)
5. Water + PA(20:0/22:2(13Z,16Z)) => DG(20:0/22:2(13Z,16Z)/0:0) + Phosphate; enzyme: Phosphatidate phosphatase LPIN1 (Lpin1)
6. Clupanodonoyl-CoA + DG(20:0/22:2(13Z,16Z)/0:0) => Coenzyme A + TG(20:0/22:2(13Z,16Z)/22:5(7Z,10Z,13Z,16Z,19Z)); enzyme: Diacylglycerol O-acyltransferase 1 (Dgat1)

Linked pathways
Glycolysis via Dihydroxyacetone phosphate

Proteins
Diacylglycerol O-acyltransferase 1 (Dgat1, Q9Z2A7); Glycerol-3-phosphate acyltransferase 1, mitochondrial (Gpam, Q61586); Phosphatidate phosphatase LPIN1 (Lpin1, Q91ZP3); 1-acyl-sn-glycerol-3-phosphate acyltransferase beta (Agpat2, Q8K3K7); Glycerol-3-phosphate dehydrogenase [NAD(+)], cytoplasmic (Gpd1, P13707)

Metabolites
Clupanodonoyl-CoA; Coenzyme A; DG(20:0/22:2(13Z,16Z)/0:0); Dihydroxyacetone phosphate; Docosadienoyl-CoA; Eicosanoyl-CoA; Glycerol 3-phosphate; Hydrogen Ion; LPA(20:0/0:0); NAD; NADH; PA(20:0/22:2(13Z,16Z)); Phosphate; TG(20:0/22:2(13Z,16Z)/22:5(7Z,10Z,13Z,16Z,19Z)); Water